One subsystem of filtered-Reactions.tbl (DriesClose/Validation-PaRMMoSaHN), a genome-scale metabolic model of an organism or community that the file does not name: 13 reactions and 3 genes.

reaction | equation | compartment | EC | gene rule | PMID
Adenosine ribohydrolase | H2O + Adenosine -> Adenine + D-Ribose | cytosol | 3.2.2.1 | OCPOBL_04645 or OCPOBL_28830 | -
Xanthosine ribohydrolase | H2O + Xanthosine <-> D-Ribose + XAN | cytosol | 3.2.2.1 | OCPOBL_04645 or OCPOBL_28830 | -
N-D-ribosylpurine ribohydrolase | H2O + Nebularine <-> D-Ribose + Purine | cytosol | 3.2.2.1 | OCPOBL_04645 or OCPOBL_28830 | -
N-D-ribosylpurine ribohydrolase | H2O + Nebularine <-> Purine + beta-D-Ribofuranose | cytosol | 3.2.2.1 | OCPOBL_04645 or OCPOBL_28830 | -
Adenosine ribohydrolase | H2O + Adenosine <-> Adenine + beta-D-Ribofuranose | cytosol | 3.2.2.1 | OCPOBL_04645 or OCPOBL_28830 | -
Guanosine ribohydrolase | H2O + Guanosine <-> Guanine + beta-D-Ribofuranose | cytosol | 3.2.2.1 | OCPOBL_04645 or OCPOBL_28830 | -
Guanine aminohydrolase | H+ + H2O + Guanine -> NH3 + XAN | cytosol | 3.5.4.3 | OCPOBL_03405 | -
Xanthosine ribohydrolase | H2O + Xanthosine <-> XAN + beta-D-Ribofuranose | cytosol | 3.2.2.1 | OCPOBL_04645 or OCPOBL_28830 | -
Inosine ribohydrolase | H2O + Inosine <-> HYXN + beta-D-Ribofuranose | cytosol | 3.2.2.1 | OCPOBL_04645 or OCPOBL_28830 | -
N-Ribosylnicotinamide ribohydrolase | H2O + N-Ribosylnicotinamide -> H+ + D-Ribose + Nicotinamide | cytosol | 3.2.2.1 | OCPOBL_04645 or OCPOBL_28830 | -
Guanosine ribohydrolase | H2O + Guanosine -> D-Ribose + Guanine | cytosol | 3.2.2.1 | OCPOBL_04645 or OCPOBL_28830 | -
Inosine ribohydrolase | H2O + Inosine -> D-Ribose + HYXN | cytosol | 3.2.2.1 | OCPOBL_04645 or OCPOBL_28830 | -
N-ribosylnicotinamide ribohydrolase | H2O + N-Ribosylnicotinamide -> H+ + Nicotinamide + beta-D-Ribofuranose | cytosol | 3.2.2.1 | OCPOBL_04645 or OCPOBL_28830 | -

Subsystem: guanosine nucleotides degradation II